Starch and sucrose metabolism - Synechococcus sp. NB0720_010
KEGG pathway syno00500
Organism: Synechococcus sp. NB0720_010 (Prokaryotes > Bacteria > Cyanobacteriota > Synechococcus)
Genes are placed on KEGG's reference pathway by orthology. The organism may not use every step.
Only part of this genome's gene assignments is listed here.
Class: Metabolism > Carbohydrate metabolism

[Reactions]
ADP-glucose => Amylose. ADP-glucose + Amylose <=> ADP + Amylose (R02421, EC 2.4.1.21). Catalysed by starch synthase: glgA (LY254_00845).
Amylose <=> Starch (R02110, EC 2.4.1.18). Catalysed by 1,4-alpha-glucan branching enzyme: glgB (LY254_00655).
Starch => D-Glucose 1-phosphate. Starch + Orthophosphate <=> Amylose + D-Glucose 1-phosphate (R02111, EC 2.4.1.1). Catalysed by 4-alpha-glucanotransferase: malQ (LY254_04180).
D-Glucose 1-phosphate <=> D-Glucose 6-phosphate (R08639, EC 5.4.2.2). Catalysed by phosphoglucomutase: LY254_05765.
D-Glucose 1-phosphate => CDP-glucose. CTP + D-Glucose 1-phosphate <=> Diphosphate + CDP-glucose (R00956, EC 2.7.7.33). Catalysed by glucose-1-phosphate cytidylyltransferase: rfbF (LY254_07420).
D-Glucose => D-Glucose 6-phosphate. ATP + D-Glucose <=> ADP + D-Glucose 6-phosphate (R00299, EC 2.7.1.2). Catalysed by glucokinase: glk (LY254_00745); glucokinase: LY254_00690.
D-Glucose 6-phosphate <=> D-Fructose 6-phosphate (R00771, EC 5.3.1.9). Catalysed by glucose-6-phosphate isomerase: LY254_01845.
Maltose => D-Glucose + Amylose. Amylose + n D-Glucose <=> n Maltose (R05196, EC 2.4.1.25). Catalysed by 4-alpha-glucanotransferase: malQ.
D-Fructose => D-Fructose 6-phosphate. ATP + D-Fructose <=> ADP + D-Fructose 6-phosphate (R00760, EC 2.7.1.4). Catalysed by fructokinase: LY254_08015.

[Modules complete in this genome]
Glycogen biosynthesis, glucose-1P => glycogen/starch (M00854)
